Thiamine Pyrophosphate Biosynthesis (SMP0469222)

Organism: Campylobacter fetus subsp. fetus 82-40
Category: Metabolite Pathway / Metabolic
Propagated by homology from SMP0002042

Description:
The biosynthesis of thiamin begins with a PRPP being degraded by reacting with a water molecule and an L-glutamine through a amidophosphoribosyl transferase resulting in the release of an L-glutamate, a diphosphate and a 5-phospho-beta-d-ribosylamine(PRA). The latter compound, PRA, is further degrade through a phosphoribosylamine glycine ligase by reacting with a glycine and an ATP. This reaction results in the release of a hydrogen ion, an ADP, a phosphate and a N1-(5-phospho-beta-d-ribosyl)glycinamide(GAR). GAR can be metabolized by two different phosphoribosylglycinamide formyltransferase. GAR reacts with a N10-formyl tetrahydrofolate, in this case 10-formyl-tetrahydrofolate mono-L-glutamate, through a phosphoribosylglycinamide formyltransferase 1 resulting in the release of a hydroge ion, a tetrahydrofolate and a N2-formyl-N1-(5-phospho-Beta-D-ribosyl)glycinamide(FGAR). On the other hand, GAR can react with a formate and an ATP molecule through a phosphoribosylglycinamide formyltransferase 2 resulting in a release of a ADP, a phosphate, a hydrogen ion and a FGAR. The FGAR compound gets degraded by interacting with a water molecule, an L-glutamine and an ATP molecule thorugh a phosphoribosylformylglycinamide synthase resulting in the release of a L-glutamate, a phosphate, an ADP molecule, a hydrogen ion and a 2-(formamido)-N1-(5-phopho-Beta-D-ribosyl)acetamidine (FGAM). This compound is further degraded by reacting with an ATP molecule through a phosphoribosylformylglycinamide cyclo-ligase resulting in the release of a phosphate, an ADP, a hydrogen ion and a 5-amino-1-(5-phospho-beta-d-ribosyl)imidazole (AIR). The AIR molecule is degraded by reacting with a S-adenosyl-L-methionine through a HMP-P synthase resulting in the release of 3 hydrogen ions, a carbon monoxide, a formate molecule, L-methionine, 5'-deoxyadenosine and 4- amino-2-methyl-5-phophomethylpyrimidine (HMP-P). This resulting compound is phosphorylated thorugh a ATP driven phosphohydroxymethylpyrimidine kinase resulting in the release of an ADP and 4-amino-2-methyl-5-diphosphomethylpyrimidine (HMP-PP). The resulting compound interacts with a thiazole tautomer and 2 hydrogen ion through a Thiamine phosphate synthase resulting in the release of a pyrophosphate, a carbon dioxide molecule and Thiamin phosphate. This compound is phosphorylated through an ATP driven thiamin monophosphate kinase resulting in a release of an ADP and a thiamin diphosphate.